Burkholderia.gladioli_13_model (LanCong07/maize): Oxidative Phosphorylation
Organism: Burkholderia gladioli
12 reactions and 4 genes.
The model file names no subsystems; reactions are grouped by the subsystem or pathway that their identifiers have in BiGG, VMH, KEGG or MetaCyc, so a group may be only a fragment of its pathway.

- ADP [cytosol] + 4 H+ [periplasm] + Phosphate [cytosol] <=> ATP [cytosol] + H2O [cytosol] + 3 H+ [cytosol]. ATP synthase (four protons for one ATP) (periplasm) (EC 3.6.3.14), no gene assigned.
- ATP [cytosol] + Calcium [extracellular space] + H2O [cytosol] => ADP [cytosol] + Calcium [cytosol] + H+ [cytosol] + Phosphate [cytosol]. Calcium transport via ABC system (EC 3.6.3.8), no gene assigned.
- 2 H+ [cytosol] + 0.5 O2 [cytosol] + Ubiquinol-8 [cytosol] => H2O [cytosol] + 2 H+ [extracellular space] + Ubiquinone-8 [cytosol]. Cytochrome oxidase bd (ubiquinol-8: 2 protons), encoded by bin2_fa_38.
- 4 H+ [cytosol] + 0.5 O2 [cytosol] + Ubiquinol-8 [cytosol] => H2O [cytosol] + 4 H+ [periplasm] + Ubiquinone-8 [cytosol]. Cytochrome oxidase bo3 (ubiquinol-8: 4 protons) (periplasm), encoded by bin2_fa_38.
- Formate [periplasm] + 2 H+ [cytosol] + Ubiquinone-8 [cytosol] => CO2 [periplasm] + H+ [periplasm] + Ubiquinol-8 [cytosol]. Formate dehydrogenase (quinone-8) (periplasm), encoded by bin2_fa_31.
- D-Glucose [periplasm] + H2O [periplasm] + Ubiquinone-8 [cytosol] => D-Gluconate [periplasm] + H+ [periplasm] + Ubiquinol-8 [cytosol]. Glucose dehydrogenase (ubiquinone-8 as acceptor) (periplasm), encoded by bin2_fa_19.
- 4 H+ [cytosol] + NADH [cytosol] + Ubiquinone-8 [cytosol] => 3 H+ [periplasm] + NAD+ [cytosol] + Ubiquinol-8 [cytosol]. NADH dehydrogenase (ubiquinone-8 & 3 protons) (periplasm) (EC 1.6.5.3), no gene assigned.
- 2 H+ [cytosol] + Nitrate [cytosol] + Ubiquinol-8 [cytosol] => H2O [cytosol] + 2 H+ [periplasm] + Nitrite [cytosol] + Ubiquinone-8 [cytosol]. Nitrate reductase (Ubiquinol-8) (periplasm), encoded by bin2_fa_10.
- 5 H+ + 3 NADH + Nitrite => 2 H2O + 3 NAD+ + Ammonium in the cytosol. Nitrite Reductase (NADH) (EC 1.7.1.15, 1.7.1.4), no gene assigned.
- H+ + NADPH + Oxidized thioredoxin => NADP+ + Reduced thioredoxin in the cytosol. Thioredoxin reductase (NADPH) (EC 1.6.4.5, 1.8.1.9), no gene assigned.
- Formate [periplasm] + 2 H+ [cytosol] + Menaquinone 8 [cytosol] => CO2 [periplasm] + H+ [periplasm] + Menaquinol 8 [cytosol]. Formate Dehydrogenase (menaquinone-8) (periplasm), encoded by bin2_fa_31.
- 2 H+ [cytosol] + Menaquinol 8 [cytosol] + Nitrate [cytosol] => H2O [cytosol] + 2 H+ [periplasm] + Menaquinone 8 [cytosol] + Nitrite [cytosol]. Nitrate reductase (Menaquinol-8) (periplasm), encoded by bin2_fa_10.